Fatty acid biosynthesis in Synechococcus elongatus PCC 7942 = FACHB-805
Subsystem of Model_iJB785 (dwelkie/iJB785-Matlab-2016-PNAS), a genome-scale metabolic model of Synechococcus elongatus PCC 7942 = FACHB-805. It holds 39 reactions and 13 genes.

1. Acetyl-CoA carboxylase, EC 6.4.1.2
   HCO3- + ATP + Acetyl-CoA → Orthophosphate + Malonyl-CoA + ADP + H+  (cytosol)
   Genes: Synpcc7942_1379 and Synpcc7942_1595 and Synpcc7942_1956 and Synpcc7942_2564

2. Malonyl-CoA-ACP transacylase, EC 2.3.1.-, 2.3.1.0, 2.3.1.39
   Malonyl-CoA + Acyl-carrier protein → CoA + Malonyl-[acyl-carrier protein]  (cytosol)
   Genes: Synpcc7942_1456

3. Beta-ketoacyl-ACP synthase, EC 2.3.1.-, 2.3.1.179, 2.3.1.180
   Acetyl-[acyl-carrier protein] + Malonyl-[acyl-carrier protein] + H+ → Acyl-carrier protein + Acetoacetyl-[acp] + CO2  (cytosol)
   Genes: Synpcc7942_0537

4. Acetyl-CoA ACP transacylase, EC 2.3.1.-, 2.3.1.179, 2.3.1.180
   Acyl-carrier protein + Acetyl-CoA → CoA + Acetyl-[acyl-carrier protein]  (cytosol)
   Genes: Synpcc7942_1455

5. Acyl-[acyl-carrier-protein] synthetase (n-C18:0), EC 6.2.1.20
   Acyl-carrier protein + ATP + Octadecanoate (n-C18:0) → AMP + Diphosphate + Octadecanoyl-[acyl-carrier protein]  (cytosol)
   Genes: Synpcc7942_0918

6. Enoyl-[acyl-carrier-protein] reductase (NADH) (n-C18:0), EC 1.3.1.9
   NADH + H+ + (2E)-Octadecenoyl-[acp] ⇌ NAD+ + Octadecanoyl-[acyl-carrier protein]  (cytosol)
   Genes: Synpcc7942_0126

7. Aldehyde reductase octadecanal NADP
   H+ + NADPH + Octadecanoyl-[acyl-carrier protein] → Acyl-carrier protein + NADP+ + Octadecanal C18H36O  (cytosol)
   Genes: Synpcc7942_1594

8. Aldehyde decarbonylase- C17 forming
   Oxygen + H+ + 2 NADPH + Octadecanal C18H36O → H2O + 2 NADP+ + Formate + Heptadecane  (cytosol)
   Genes: Synpcc7942_1593

9. 3-oxoacyl-[acyl-carrier-protein] reductase (n-C4:0), EC 1.1.1.100, 2.3.1.-, 2.3.1.85
   (3R)-3-Hydroxybutanoyl-[acyl-carrier protein] + NADP+ ⇌ Acetoacetyl-[acp] + H+ + NADPH  (cytosol)
   Genes: Synpcc7942_0684

10. 3-oxoacyl-[acyl-carrier-protein] synthase (n-C14:0), EC 2.3.1.86
   Dodecanoyl-[acyl-carrier protein] + Malonyl-[acyl-carrier protein] + H+ → Acyl-carrier protein + 3-Oxotetradecanoyl-[acp] + CO2  (cytosol)
   Genes: Synpcc7942_0537

11. 3-oxoacyl-[acyl-carrier-protein] reductase (n-C14:0), EC 1.1.1.100, 2.3.1.-, 2.3.1.85
   3-Oxotetradecanoyl-[acp] + H+ + NADPH ⇌ (3R)-3-Hydroxytetradecanoyl-[acyl-carrier protein] + NADP+  (cytosol)
   Genes: Synpcc7942_0684

12. 3-hydroxyacyl-[acyl-carrier-protein] dehydratase (n-C14:0), EC 2.3.1.-, 2.3.1.85, 2.3.1.86
   (3R)-3-Hydroxytetradecanoyl-[acyl-carrier protein] ⇌ H2O + trans-Tetradec-2-enoyl-[acp]  (cytosol)
   Genes: Synpcc7942_0930

13. Enoyl-[acyl-carrier-protein] reductase (NADPH) (n-C14:0), EC 2.3.1.86
   H+ + NADPH + trans-Tetradec-2-enoyl-[acp] → NADP+ + Tetradecanoyl-[acp]  (cytosol)
   Genes: Synpcc7942_0126

14. 3-oxoacyl-[acyl-carrier-protein] synthase (n-C16:0), EC 2.3.1.86
   Malonyl-[acyl-carrier protein] + H+ + Tetradecanoyl-[acp] → Acyl-carrier protein + CO2 + 3-Oxohexadecanoyl-[acp]  (cytosol)
   Genes: Synpcc7942_0537

15. 3-oxoacyl-[acyl-carrier-protein] reductase (n-C16:0), EC 1.1.1.100, 2.3.1.-, 2.3.1.85
   H+ + 3-Oxohexadecanoyl-[acp] + NADPH ⇌ (3R)-3-Hydroxypalmitoyl-[acyl-carrier protein] + NADP+  (cytosol)
   Genes: Synpcc7942_0684

16. 3-hydroxyacyl-[acyl-carrier-protein] dehydratase (n-C16:0), EC 2.3.1.-, 2.3.1.85, 2.3.1.86
   (3R)-3-Hydroxypalmitoyl-[acyl-carrier protein] ⇌ H2O + trans-Hexadec-2-enoyl-[acp]  (cytosol)
   Genes: Synpcc7942_0930

17. Enoyl-[acyl-carrier-protein] reductase (NADPH) (n-C16:0), EC 1.3.1.10
   H+ + NADPH + trans-Hexadec-2-enoyl-[acp] → (9Z)-Hexadecanoyl-[acp] + NADP+  (cytosol)
   Genes: Synpcc7942_0126

18. 3-oxoacyl-[acyl-carrier-protein] synthase (n-C18:0), EC 2.3.1.41
   (9Z)-Hexadecanoyl-[acp] + Malonyl-[acyl-carrier protein] + H+ → Acyl-carrier protein + CO2 + 3-Oxostearoyl-[acp]  (cytosol)
   Genes: Synpcc7942_0537

19. 3-oxoacyl-[acyl-carrier-protein] reductase (n-C18:0), EC 1.1.1.100
   H+ + NADPH + 3-Oxostearoyl-[acp] ⇌ NADP+ + 3-Hydroxyoctadecanoyl-[acp]  (cytosol)
   Genes: Synpcc7942_0684

20. 3-hydroxyacyl-[acyl-carrier-protein] dehydratase (n-C18:0), EC 2.3.1.-, 4.2.1.-, 4.2.1.61
   3-Hydroxyoctadecanoyl-[acp] ⇌ H2O + (2E)-Octadecenoyl-[acp]  (cytosol)
   Genes: Synpcc7942_0930

21. 3-oxoacyl-[acyl-carrier-protein] synthase (n-C8:0), EC 2.3.1.86
   Malonyl-[acyl-carrier protein] + H+ + Hexanoyl-[acp] → Acyl-carrier protein + CO2 + 3-Oxooctanoyl-[acp]  (cytosol)
   Genes: Synpcc7942_0537

22. 3-oxoacyl-[acyl-carrier-protein] reductase (n-C8:0), EC 1.1.1.100, 2.3.1.-, 2.3.1.85
   H+ + NADPH + 3-Oxooctanoyl-[acp] ⇌ NADP+ + (3R)-3-Hydroxyoctanoyl-[acyl-carrier protein]  (cytosol)
   Genes: Synpcc7942_0684

23. 3-hydroxyacyl-[acyl-carrier-protein] dehydratase (n-C8:0), EC 2.3.1.-, 2.3.1.85, 2.3.1.86
   (3R)-3-Hydroxyoctanoyl-[acyl-carrier protein] ⇌ trans-Oct-2-enoyl-[acp] + H2O  (cytosol)
   Genes: Synpcc7942_0930

24. Enoyl-[acyl-carrier-protein] reductase (NADH) (n-C8:0), EC 2.3.1.86
   trans-Oct-2-enoyl-[acp] + H+ + NADPH → Octanoyl-[acp] + NADP+  (cytosol)
   Genes: Synpcc7942_0126

25. 3-oxoacyl-[acyl-carrier-protein] synthase (n-C10:0), EC 2.3.1.86
   Octanoyl-[acp] + Malonyl-[acyl-carrier protein] + H+ → Acyl-carrier protein + CO2 + 3-Oxodecanoyl-[acp]  (cytosol)
   Genes: Synpcc7942_0537

26. 3-oxoacyl-[acyl-carrier-protein] reductase (n-C10:0), EC 1.1.1.100, 2.3.1.-, 2.3.1.85
   3-Oxodecanoyl-[acp] + H+ + NADPH ⇌ (3R)-3-Hydroxydecanoyl-[acyl-carrier protein] + NADP+  (cytosol)
   Genes: Synpcc7942_0684

27. 3-hydroxyacyl-[acyl-carrier-protein] dehydratase (n-C10:0), EC 2.3.1.-, 2.3.1.85, 2.3.1.86
   (3R)-3-Hydroxydecanoyl-[acyl-carrier protein] ⇌ trans-Dec-2-enoyl-[acp] + H2O  (cytosol)
   Genes: Synpcc7942_0930

28. Enoyl-[acyl-carrier-protein] reductase (NADPH) (n-C10:0), EC 2.3.1.86
   trans-Dec-2-enoyl-[acp] + H+ + NADPH → Decanoyl-[acp] + NADP+  (cytosol)
   Genes: Synpcc7942_0126

29. 3-oxoacyl-[acyl-carrier-protein] synthase (n-C12:0), EC 2.3.1.86
   Malonyl-[acyl-carrier protein] + H+ + Decanoyl-[acp] → 3-Oxododecanoyl-[acp] + Acyl-carrier protein + CO2  (cytosol)
   Genes: Synpcc7942_0537

30. 3-oxoacyl-[acyl-carrier-protein] reductase (n-C12:0), EC 1.1.1.100, 2.3.1.-, 2.3.1.85
   3-Oxododecanoyl-[acp] + H+ + NADPH ⇌ (R)-3-Hydroxydodecanoyl-[acp] + NADP+  (cytosol)
   Genes: Synpcc7942_0684

31. 3-hydroxyacyl-[acyl-carrier-protein] dehydratase (n-C12:0), EC 2.3.1.-, 2.3.1.85, 2.3.1.86
   (R)-3-Hydroxydodecanoyl-[acp] ⇌ H2O + trans-Dodec-2-enoyl-[acp]  (cytosol)
   Genes: Synpcc7942_0930

32. Enoyl-[acyl-carrier-protein] reductase (NADPH) (n-C12:0), EC 2.3.1.86
   H+ + NADPH + trans-Dodec-2-enoyl-[acp] → Dodecanoyl-[acyl-carrier protein] + NADP+  (cytosol)
   Genes: Synpcc7942_0126

33. 3-oxoacyl-[acyl-carrier-protein] synthase (n-C6:0), EC 2.3.1.86
   Malonyl-[acyl-carrier protein] + Butyryl-[acp] + H+ → Acyl-carrier protein + CO2 + 3-Oxohexanoyl-[acp]  (cytosol)
   Genes: Synpcc7942_0537

34. 3-oxoacyl-[acyl-carrier-protein] reductase (n-C6:0), EC 1.1.1.100, 2.3.1.-, 2.3.1.85
   H+ + 3-Oxohexanoyl-[acp] + NADPH ⇌ (R)-3-Hydroxyhexanoyl-[acp] + NADP+  (cytosol)
   Genes: Synpcc7942_0684

35. 3-hydroxyacyl-[acyl-carrier-protein] dehydratase (n-C6:0), EC 2.3.1.-, 2.3.1.85, 2.3.1.86
   (R)-3-Hydroxyhexanoyl-[acp] ⇌ trans-Hex-2-enoyl-[acp] + H2O  (cytosol)
   Genes: Synpcc7942_0930

36. Enoyl-[acyl-carrier-protein] reductase (NADPH) (n-C6:0), EC 2.3.1.86
   trans-Hex-2-enoyl-[acp] + H+ + NADPH → Hexanoyl-[acp] + NADP+  (cytosol)
   Genes: Synpcc7942_0126

37. Beta-ketoacyl-ACP synthase (2), EC 2.3.1.180
   Malonyl-[acyl-carrier protein] + H+ + Acetyl-CoA → CoA + Acetoacetyl-[acp] + CO2  (cytosol)
   Genes: Synpcc7942_1455

38. 3-hydroxyacyl-[acyl-carrier-protein] dehydratase (n-C4:0), EC 2.3.1.-, 2.3.1.85, 2.3.1.86
   (3R)-3-Hydroxybutanoyl-[acyl-carrier protein] ⇌ H2O + But-2-enoyl-[acyl-carrier protein]  (cytosol)
   Genes: Synpcc7942_0930

39. Enoyl-[acyl-carrier-protein] reductase (NADPH) (n-C4:0), EC 2.3.1.86
   H+ + NADPH + But-2-enoyl-[acyl-carrier protein] → Butyryl-[acp] + NADP+  (cytosol)
   Genes: Synpcc7942_0126

Genes: Synpcc7942_0537, Synpcc7942_0930, Synpcc7942_0684, Synpcc7942_1455, Synpcc7942_0126, Synpcc7942_1379, Synpcc7942_1595, Synpcc7942_1956, Synpcc7942_2564, Synpcc7942_1456, Synpcc7942_0918, Synpcc7942_1594, Synpcc7942_1593